1261058.4 (emmamglass/Gardnerella_Pangenome): Amino sugar and nucleotide sugar metabolism
Organism: Gardnerella vaginalis JCP7276
13 reactions and 13 genes.
The model file names no subsystems; reactions are grouped by the subsystem or pathway that their identifiers have in BiGG, VMH, KEGG or MetaCyc, so a group may be only a fragment of its pathway.
Gene identifiers with a prefix, such as vig:BKP57_05100, appear to be sequence matches in KEGG and can belong to other species.

1. chitobiose N-acetylglucosaminohydrolase (rxn15005_c), EC 3.2.1.52
   Chitobiose + H2O <-> 2 N-Acetyl-beta-D-glucosamine  (cytosol)
   Genes: vig:BKP57_05100 or air:NCTC12972_01135 or acel:acsn021_26320 or gdj:Gdia_1396

2. N-Acetyl-D-glucosamine 6-phosphate 2-epimerase (rxn01506_c), EC 5.1.3.9
   N-Acetyl-D-glucosamine 6-phosphate <-> N-Acetylmannosamine 6-phosphate  (cytosol)
   Genes: gvg:HMPREF0421_20175

3. [1,4-(N-Acetyl-beta-D-glucosaminyl)]n glycanohydrolase (rxn06152_c), EC 3.2.1.14
   H2O <-> N-Acetyl-D-glucosaminide  (cytosol)
   Genes: roc:HF520_08005

4. [1,4-(N-Acetyl-beta-D-glucosaminyl)]n glycanohydrolase (rxn15160_c), EC 3.2.1.14
   H2O -> N-Acetyl-beta-D-glucosamine  (cytosol)
   Genes: roc:HF520_08005

5. N-Acetyl-D-glucosamine-6-phosphate amidohydrolase (rxn01484_c), EC 3.5.1.25
   H2O + N-Acetyl-D-glucosamine 6-phosphate <-> D-Glucosamine phosphate + Acetate  (cytosol)
   Genes: gvh:HMPREF9231_0061

6. Phosphoglucosamine Mutase (rxn32450_c), EC 5.4.2.10
   D-Glucosamine phosphate <-> D-Glucosamine1-phosphate  (cytosol)
   Genes: gvh:HMPREF9231_1123

7. Glucosamine-1-Phosphate N-Acetyltransferase (rxn30020_c), EC 2.3.1.157
   D-Glucosamine1-phosphate + Acetyl-CoA -> CoA + H+ + N-Acetyl-D-glucosamine1-phosphate  (cytosol)
   Genes: gvh:HMPREF9231_0599

8. Udp-N-Acetylglucosamine Diphosphorylase (rxn30068_c), EC 2.7.7.23
   N-Acetyl-D-glucosamine1-phosphate + UTP <-> PPi + UDP-N-acetylglucosamine  (cytosol)
   Genes: gvh:HMPREF9231_0599

9. Phosphoenolpyruvate:Udp-N-Acetyl-D-Glucosamine 1-Carboxyvinyl-Transferase (rxn00461_c), EC 2.5.1.7
   UDP-N-acetylglucosamine + Phosphoenolpyruvate -> UDP-N-acetylglucosamine enolpyruvate + Phosphate  (cytosol)
   Genes: gvh:HMPREF9231_1225

10. UDP-N-acetylmuramate:NADP+ oxidoreductase (rxn02285_c), EC 1.1.1.158, 1.3.1.98
   NADP + UDP-MurNAc <-> NADPH + H+ + UDP-N-acetylglucosamine enolpyruvate  (cytosol)
   Genes: gvh:HMPREF9231_0227

11. UDP-N-acetylmuramate:NADP+ oxidoreductase (rxn02284_c), EC 1.1.1.158, 1.3.1.98
   UDP-MurNAc + NAD <-> NADH + H+ + UDP-N-acetylglucosamine enolpyruvate  (cytosol)
   Genes: gvh:HMPREF9231_0227

12. D-Glucosamine-6-Phosphate Aminohydrolase (Ketol Isomerizing) (rxn15061_c), EC 3.5.99.6
   H2O + D-Glucosamine phosphate <-> NH3 + 6-O-phosphonato-beta-D-fructofuranose  (cytosol)
   Genes: gvh:HMPREF9231_0060

13. Udp-4-Deoxy-4-Formamido-L-Arabinose:Undecaprenyl-Phosphate 4-Deoxy-4-Formamido-L-Arabinosyltransferase (rxn07476_c), EC 2.4.2.-, 2.7.8.30
   UDP-L-Ara4FN + H+ + Undecaprenylphosphate <-> Undecaprenyl phosphate alpha-L-Ara4FN + UDP  (cytosol)
   Genes: pmai:CF386_10915

Genes: vig:BKP57_05100, air:NCTC12972_01135, acel:acsn021_26320, gdj:Gdia_1396, gvg:HMPREF0421_20175, roc:HF520_08005, gvh:HMPREF9231_1225, gvh:HMPREF9231_0599, gvh:HMPREF9231_0061, gvh:HMPREF9231_0227, gvh:HMPREF9231_1123, pmai:CF386_10915, gvh:HMPREF9231_0060